Methanosarcina_barkeri_str._fusaro_SEED_model (yw595/SEED): Fructose and mannose metabolism
Organism: Methanosarcina barkeri str. Fusaro
4 reactions and 6 genes.
The model file names no subsystems; reactions are grouped by the subsystem or pathway that their identifiers have in BiGG, VMH, KEGG or MetaCyc, so a group may be only a fragment of its pathway.

- NADP + GDP-L-fucose <-> NADPH + H+ + GDP-4-dehydro-D-rhamnose in the cytosol. GDP-L-fucose:NADP+ 4-oxidoreductase (3,5-epimerizing) (EC 1.1.1.271), encoded by peg.824.
- D-mannose-6-phosphate <-> D-Mannose1-phosphate in the cytosol. D-Mannose 6-phosphate 1,6-phosphomutase (EC 5.4.2.8), encoded by (peg.1891) or (peg.2990) or (peg.3304) or (peg.79).
- GDP + D-Mannose1-phosphate <-> Phosphate + H+ + GDP-mannose in the cytosol. GDP:D-mannose-1-phosphate guanylyltransferase (EC 2.7.7.22), encoded by peg.346.
- GTP + D-Mannose1-phosphate <-> PPi + GDP-mannose in the cytosol. GTP:alpha-D-mannose-1-phosphate guanylyltransferase (EC 2.7.7.13), encoded by peg.2990.